genericHuman2 (SysBioChalmers/LiverCellMetabolismSimulation): Glycosphingolipid metabolism
Organism: Homo sapiens
21 reactions and 80 genes.

1. HMR_0787, EC 3.2.1.45
   glucosylceramide pool + H2O => ceramide pool + glucose  (compartment l)
   Genes: GBA1 or SAPCD1

2. HMR_0794, EC 3.1.6.2
   dehydroepiandrosterone sulfate + H2O => dehydroepiandrosterone + sulfate  (cytosol)
   Genes: STS

3. HMR_0797, EC 3.1.4.12
   H2O + SM pool => ceramide pool + phosphocholine  (compartment l)
   Genes: SMPD3 or SMPD2 or SMPD4 or SMPD1 or ENPP7

4. Beta-N-Acetylhexosaminidase (HMR_0808), EC 3.2.1.52
   globoside + H2O => globotriaosylceramide + N-acetylgalactosamine  (compartment l)
   Genes: HEXB or HEXD or HEXA

5. HMR_0804, EC 3.2.1.52
   globotriaosylceramide + H2O => galactose + LacCer pool  (compartment l)
   Genes: HEXB or HEXD or HEXA

6. HMR_0832, EC 3.2.1.23
   GM1 + H2O => galactose + GM2  (compartment l)
   Genes: GLB1

7. HMR 0835 (HMR_0835)
   GM2 + GM2A => GM2A-GM2  (compartment l)
   Genes: GM2A

8. Beta-N-Acetylhexosaminidase (HMR_0836), EC 3.2.1.52
   GM2A-GM2 + H2O => GM2A + GM3 + N-acetylgalactosamine  (compartment l)
   Genes: HEXB or HEXD or HEXA

9. HMR_0826, EC 3.2.1.18
   GM3 + H2O => LacCer pool + N-acetylneuraminate  (compartment l)
   Genes: NEU2 or NEU3 or NEU4 or NEU1 or ENSG00000227129 or ENSG00000234846

10. HMR_0834, EC 3.2.1.18
   H2O + GM4 => D-galactosyl-N-acylsphingosine + N-acetylneuraminate  (compartment l)
   Genes: NEU2 or TICRR or NEU3 or NEU4 or NEU1 Closed in the default model.

11. HMR_0792, EC 2.8.2.11
   D-galactosyl-N-acylsphingosine + PAPS => PAP + sulfatide  (compartment l)
   Genes: GAL3ST1

12. HMR_0790, EC 3.1.6.8
   H2O + sulfatide => D-galactosyl-N-acylsphingosine + sulfate  (compartment l)
   Genes: ARSD or ARSA or ARSL

13. Galactosylceramidase (HMR_0793), EC 3.2.1.46
   D-galactosyl-N-acylsphingosine + H2O => ceramide pool + glucose  (compartment l)
   Genes: GALC Closed in the default model.

14. HMR_0914, EC 3.2.1.46
   H2O + psychosine => galactose + sphingosine  (compartment l)
   Genes: GALC Closed in the default model.

15. HMR_0915, EC 2.8.2.11
   PAPS + psychosine => PAP + psychosine sulfate  (cytosol)
   Genes: GAL3ST1 Closed in the default model.

16. HMR_0919, EC 2.4.1.45
   ceramide pool + UDP-galactose => D-galactosyl-N-acylsphingosine + UDP  (cytosol)
   Genes: UGT8 Closed in the default model.

17. HMR_0924, EC 2.4.1.-
   D-galactosyl-N-acylsphingosine + UDP-galactose => digalactosylceramide + UDP  (cytosol)
   Genes: GLT8D1 or B4GALT7 or PIGV or PIGB or POMGNT1 or B4GALT1 or UGGT2 or GALNTL5 or GALNT7 or B4GALT2 or A4GNT or B4GALT6 or PIGZ or GLT8D2 or B4GALT4 or GCNT7 or STT3A or UGGT1 or B4GALNT3 or PIGM or OGT or GBGT1 or B3GNT7 or B4GALT5 or B4GALT3 or B3GALT2 or B3GALNT2 or POGLUT1 or STT3B or B4GALNT2 or MGAT5B or B3GNT2 or B3GALT1 or FUT9 or POFUT3 or QTGAL or B3GNT4 or B3GNT5 or B3GNT8 or B3GNT3 or FUT7 or B4GALNT4 or B3GALT5 or B3GLCT or ENSG00000189366 or FUT4 or POFUT4 or B3GNT6 or GLT6D1 or MGAT4D or GCNT2P1 or B3GNT9 or ALG1L2 or LOC100288842

18. HMR_0920, EC 2.4.1.45
   ceramide pool + UDP-galactose => D-galactosyl-N-acylsphingosine + UDP  (Golgi apparatus)
   Genes: UGT8

19. HMR_0925, EC 2.4.1.-
   D-galactosyl-N-acylsphingosine + UDP-galactose => digalactosylceramide + UDP  (Golgi apparatus)
   Genes: GLT8D1 or B4GALT7 or PIGV or PIGB or POMGNT1 or B4GALT1 or UGGT2 or GALNTL5 or GALNT7 or B4GALT2 or A4GNT or B4GALT6 or PIGZ or GLT8D2 or B4GALT4 or GCNT7 or STT3A or UGGT1 or B4GALNT3 or PIGM or OGT or GBGT1 or B3GNT7 or B4GALT5 or B4GALT3 or B3GALT2 or B3GALNT2 or POGLUT1 or STT3B or B4GALNT2 or MGAT5B or B3GNT2 or B3GALT1 or FUT9 or POFUT3 or QTGAL or B3GNT4 or B3GNT5 or B3GNT8 or B3GNT3 or FUT7 or B4GALNT4 or B3GALT5 or B3GLCT or ENSG00000189366 or FUT4 or POFUT4 or B3GNT6 or GLT6D1 or MGAT4D or GCNT2P1 or B3GNT9 or ALG1L2 or LOC100288842

20. HMR_0921, EC 2.4.1.45
   ceramide pool + UDP-galactose => D-galactosyl-N-acylsphingosine + UDP  (endoplasmic reticulum)
   Genes: UGT8 Closed in the default model.

21. HMR_0926, EC 2.4.1.-
   glucosylceramide pool + UDP-galactose => LacCer pool + UDP  (cytosol)
   Genes: GLT8D1 or B4GALT7 or PIGV or PIGB or POMGNT1 or B4GALT1 or UGGT2 or GALNTL5 or GALNT7 or B4GALT2 or A4GNT or B4GALT6 or PIGZ or GLT8D2 or B4GALT4 or GCNT7 or STT3A or UGGT1 or B4GALNT3 or PIGM or OGT or GBGT1 or B3GNT7 or B4GALT5 or B4GALT3 or B3GALT2 or B3GALNT2 or POGLUT1 or STT3B or B4GALNT2 or MGAT5B or B3GNT2 or B3GALT1 or FUT9 or POFUT3 or QTGAL or B3GNT4 or B3GNT5 or B3GNT8 or B3GNT3 or FUT7 or B4GALNT4 or B3GALT5 or B3GLCT or ENSG00000189366 or FUT4 or POFUT4 or B3GNT6 or GLT6D1 or MGAT4D or GCNT2P1 or B3GNT9 or ALG1L2 or LOC100288842

Genes: GBA1, SAPCD1, ARSD, ARSA, ARSL, GAL3ST1, GALC, STS, SMPD3, SMPD2, SMPD4, SMPD1, ENPP7, HEXB, HEXD, HEXA, NEU2, NEU3, NEU4, NEU1, ENSG00000227129, ENSG00000234846, GLB1, TICRR, GM2A, UGT8, GLT8D1, B4GALT7, PIGV, PIGB, POMGNT1, B4GALT1, UGGT2, GALNTL5, GALNT7, B4GALT2, A4GNT, B4GALT6, PIGZ, GLT8D2, B4GALT4, GCNT7, STT3A, UGGT1, B4GALNT3, PIGM, OGT, GBGT1, B3GNT7, B4GALT5, B4GALT3, B3GALT2, B3GALNT2, POGLUT1, STT3B, B4GALNT2, MGAT5B, B3GNT2, B3GALT1, FUT9, POFUT3, QTGAL, B3GNT4, B3GNT5, B3GNT8, B3GNT3, FUT7, B4GALNT4, B3GALT5, B3GLCT, ENSG00000189366, FUT4, POFUT4, B3GNT6, GLT6D1, MGAT4D, GCNT2P1, B3GNT9, ALG1L2, LOC100288842